choline biosynthesis III in Phytophthora infestans
Subsystem of phaeogem Phytophthora infestans, a genome-scale metabolic model of Phytophthora infestans. It holds 3 reactions and 31 genes.

- CTP + phosphocholine + H+ -> CDP-choline + diphosphate in the cytosol. CTP:choline-phosphate cytidylyltransferase, encoded by (PITG_14589T0 and PITG_14591T0) or (PITG_21219T0).
- a 1,2-diacyl-sn-glycerol + CDP-choline <-> a phosphatidylcholine + CMP + H+ in the cytosol. diacylglycerol cholinephosphotransferase, encoded by (PITG_18007T0 and PITG_02842T0) or (PITG_12106T0) or (PITG_10026T0).
- a phosphatidylcholine + H2O -> a phosphatidate + choline + H+ in the cytosol. Phospholipase D, encoded by (PITG_00284T0) or (PITG_18185T0) or (PITG_07004T0) or (PITG_10572T0) or (PITG_10563T0) or (PITG_00923T0) or (PITG_07005T0) or (PITG_06994T0) or (PITG_12806T0) or (PITG_22809T0) or (PITG_21129T0) or (PITG_00108T0) or (PITG_10567T0) or (PITG_00617T0) or (PITG_20602T0) or (PITG_20603T0) or (PITG_07002T0) or (PITG_00107T0) or (PITG_00616T0) or (PITG_03651T0) or (PITG_21784T0) or (PITG_00921T0) or (PITG_10568T0) or (PITG_12809T0).